Cardiolipin Biosynthesis CL(i-13:0/16:0/i-21:0/i-24:0) (SMP0235627)

Organism: Homo sapiens
Category: Metabolite Pathway / Metabolic

Summary
Cardiolipin (CL) is an important component of the inner mitochondrial membrane where it constitutes about 20% of the total lipid composition. It is essential for the optimal function of numerous enzymes that are involved in mitochondrial energy metabolism (Wikipedia). Cardiolipin biosynthesis occurs mainly in the mitochondria, but there also exists an alternative synthesis route for CDP-diacylglycerol that takes place in the endoplasmic reticulum. This second route may supplement this pathway. All membrane-localized enzymes are coloured dark green in the image. First, dihydroxyacetone phosphate (or glycerone phosphate) from glycolysis is used by the cytosolic enzyme glycerol-3-phosphate dehydrogenase [NAD(+)] to synthesize sn-glycerol 3-phosphate. Second, the mitochondrial outer membrane enzyme glycerol-3-phosphate acyltransferase esterifies an acyl-group to the sn-1 position of sn-glycerol 3-phosphate to form 1-acyl-sn-glycerol 3-phosphate (lysophosphatidic acid or LPA). Third, the enzyme 1-acyl-sn-glycerol-3-phosphate acyltransferase converts LPA into phosphatidic acid (PA or 1,2-diacyl-sn-glycerol 3-phosphate) by esterifying an acyl-group to the sn-2 position of the glycerol backbone. PA is then transferred to the inner mitochondrial membrane to continue cardiolipin synthesis. Fourth, magnesium-dependent phosphatidate cytidylyltransferase catalyzes the conversion of PA into CDP-diacylglycerol. Fifth, CDP-diacylglycerol--glycerol-3-phosphate 3-phosphatidyltransferase synthesizes phosphatidylglycerophosphate (PGP). Sixth, phosphatidylglycerophosphatase and protein-tyrosine phosphatase dephosphorylates PGP to form phosphatidylglycerol (PG). Last, cardiolipin synthase catalyzes the synthesis of cardiolipin by transferring a phosphatidyl group from a second CDP-diacylglycerol to PG. It requires a divalent metal cation cofactor.

Reactions among these elements
1. Dihydroxyacetone phosphate + NADH => Glycerol 3-phosphate + NAD; enzyme: Glycerol-3-phosphate dehydrogenase [NAD(+)], cytoplasmic (GPD1)
2. Isotridecanoyl-CoA + Glycerol 3-phosphate => Coenzyme A + LysoPA(i-13:0/0:0); enzyme: Glycerol-3-phosphate acyltransferase (GPAM)

Proteins
Glycerol-3-phosphate dehydrogenase [NAD(+)], cytoplasmic (GPD1, P21695); 1-Acyl-sn-glycerol-3-phosphate acyltransferase epsilon (AGPAT5, Q9NUQ2); Phosphatidate cytidylyltransferase 2 (CDS2, O95674); CDP-diacylglycerol--glycerol-3-phosphate 3-phosphatidyltransferase, mitochondrial (PGS1, Q32NB8); Phosphatidylglycerophosphatase and protein-tyrosine phosphatase 1 (PTPMT1, Q8WUK0); Cardiolipin synthase (CRLS1, Q9UJA2); Glycerol-3-phosphate acyltransferase

Genes in the diagram
GPAM

Metabolites
CDP-DG(i-21:0/i-24:0); Coenzyme A; Cytidine monophosphate; Cytidine triphosphate; Dihydroxyacetone phosphate; Glycerol 3-phosphate; Hydrogen Ion; Isotridecanoyl-CoA; LysoPA(i-13:0/0:0); NAD; NADH; PG(16:0/16:0); Phosphate; Pyrophosphate; Water

References
PMID 16678169, PMID 21173190, PMID 22409430, PMID 18238778, PMID 16460752, PMID 24549054, PMID 7772607, PMID 14702039, PMID 17974005